One subsystem of rm_A_aegypti (natJimenez/eukaryo_methods), a genome-scale metabolic model of an organism or community that the file does not name: 4 reactions and 4 genes.
The model file names no subsystems; reactions are grouped by the subsystem or pathway that their identifiers have in BiGG, VMH, KEGG or MetaCyc, so a group may be only a fragment of its pathway.

1. desmosterol reductase;cholesterol:NADP+ Delta24-oxidoreductase;desmosterol side chain reductase, EC 1.3.1.72
   desmosterol + NADPH + H+ → cholesterol + NADP+  (system)
   Genes: XP_001655874.2

2. acyl-CoA:cholesterol acyltransferase;acyl-CoA:cholesterol O-acyltransferase, EC 2.3.1.26
   cholesterol + Long-Chain-Acyl-CoAs → CoA + Long-chain-cholesterol-esters  (system)
   Genes: XP_001660281.2

3. C-14 sterol reductase;4,4-dimethyl-5alpha-cholesta-8,24-dien-3beta-ol:NADP+ Delta14-oxidoreductase, EC 1.3.1.70
   4,4-dimethyl-5-alpha-cholesta-8,14,24-trien-3-beta-ol + NADPH + H+ → 14-demethyllanosterol + NADP+  (system)
   Genes: XP_001652910.1

4. 4,4-dimethylzymosterol C4alpha-methyl monooxygenase;4,4-dimethylzymosterol C4-methyl monooxygenase, EC 1.14.18.9
   14-demethyllanosterol + 6 FERROCYTOCHROME-B5 + 3 oxygen + 5 H+ → 4alpha-carboxy-4beta-methyl-5alpha-cholesta-8,24-dien-3beta-ol + 6 FERRICYTOCHROME-B5 + 4 H2O  (system)
   Genes: XP_001662400.2

Subsystem: Steroid biosynthesis